MAGs_co_1366 (ParkinsonLab/ChickenGIT_modeling): ethanol degradation I
Organism: an organism or community that the file does not name
19 reactions and 4 genes.

1. Ethanol:NAD+ oxidoreductase (rxn00543_c0), EC 1.1.1.1
   NAD + Ethanol ⇌ H+ + Acetaldehyde + NADH  (cytosol)
   Genes: MAGs_co_1366_fna122_2969_369
   KEGG R00754; MetaNetX MNXR95725

2. acetaldehyde:NAD+ oxidoreductase (CoA-acetylating) (rxn00171_c0), EC 1.2.1.10
   NAD + CoA + Acetaldehyde ⇌ H+ + NADH + Acetyl-CoA  (cytosol)
   Genes: MAGs_co_1366_fna122_2921_366
   KEGG R00228; MetaNetX MNXR95210

3. Glycerol:NAD+ oxidoreductase (rxn00763_c0), EC 1.1.1.1
   NAD + Glycerol ⇌ H+ + NADH + D-Glyceraldehyde  (cytosol)
   Genes: MAGs_co_1366_fna122_2969_369 or MAGs_co_1366_fna19_3666_4586
   KEGG R01036; MetaNetX MNXR95709

4. butanal:NAD+ oxidoreductase (CoA-acylating) (rxn00869_c0), EC 1.2.1.57
   NAD + CoA + Butanal ⇌ H+ + NADH + Butyryl-CoA  (cytosol)
   Genes: MAGs_co_1366_fna122_2939_375
   KEGG R01172; MetaNetX MNXR96320

5. Retinol:NAD+ oxidoreductase (rxn01530_c0), EC 1.1.1.1
   NAD + Retinol ⇌ H+ + NADH + Retinal  (cytosol)
   Genes: MAGs_co_1366_fna122_2969_369
   KEGG R02124; MetaNetX MNXR103439

6. Propane-1,3-diol:NAD+ 1-oxidoreductase (rxn01710_c0), EC 1.1.1.1
   H+ + NADH + Propanal ⇌ NAD + Optal  (cytosol)
   Genes: MAGs_co_1366_fna122_2969_369
   KEGG R02377; MetaNetX MNXR95727

7. Phenylethylalcohol:NAD+ oxidoreductase (rxn01902_c0), EC 1.1.1.1
   NAD + 2-phenylethanol ⇌ H+ + NADH + alpha-Tolualdehyde  (cytosol)
   Genes: MAGs_co_1366_fna122_2969_369
   KEGG R02611; MetaNetX MNXR95722

8. 4-Hydroxyphenylethanol:NAD+ oxidoreductase (rxn02996_c0), EC 1.1.1.1
   NAD + Tyrosol ⇌ H+ + NADH + 4-Hydroxyphenylacetaldehyde  (cytosol)
   Genes: MAGs_co_1366_fna122_2969_369
   KEGG R04304; MetaNetX MNXR108795

9. rxn03282 (rxn03282_c0), EC 1.1.1.1
   NAD + 5beta-Cholestane-3alpha,7alpha,26-triol ⇌ H+ + NADH + 3alpha,7alpha-Dihydroxy-5beta-cholestan-26-al  (cytosol)
   Genes: MAGs_co_1366_fna122_2969_369
   KEGG R04805; MetaNetX MNXR109129

10. 3,4-Dihydroxyphenylethyleneglycol:NAD+ oxidoreductase (rxn03333_c0), EC 1.1.1.1
   NAD + 3,4-Dihydroxyphenylethyleneglycol ⇌ H+ + NADH + 3,4-Dihydroxymandelaldehyde  (cytosol)
   Genes: MAGs_co_1366_fna122_2969_369
   KEGG R04880; MetaNetX MNXR94833

11. 3-Methylbutanol:NAD(P) oxidoreductase (rxn03955_c0), EC 1.1.1.1
   NAD + Isoamyl alcohol ⇌ H+ + NADH + 3-Methylbutanal  (cytosol)
   Genes: MAGs_co_1366_fna122_2969_369
   MetaNetX MNXR95720

12. 1-hydroxymethylnaphthalene:NAD+ oxidoreductase (rxn04726_c0), EC 1.1.1.1
   NAD + 1-Naphthalenemethanol ⇌ H+ + NADH + 1-Naphthaldehyde  (cytosol)
   Genes: MAGs_co_1366_fna122_2969_369
   KEGG R06917; MetaNetX MNXR110642

13. (2-naphthyl)methanol:NAD+ oxidoreductase (rxn04736_c0), EC 1.1.1.1
   NAD + (2-Naphthyl)methanol ⇌ H+ + NADH + 2-Naphthaldehyde  (cytosol)
   Genes: MAGs_co_1366_fna122_2969_369
   KEGG R06927; MetaNetX MNXR110652

14. Trichloroethanol:NAD+ oxidoreductase (rxn04908_c0), EC 1.1.1.1
   H+ + NADH + Chloral hydrate → H2O + NAD + Trichloroethanol  (cytosol)
   Genes: MAGs_co_1366_fna122_2969_369
   KEGG R07105; MetaNetX MNXR110813

15. alcophosphamide:NAD+ oxidoreductase (rxn11809_c0), EC 1.1.1.1
   H+ + NADH + Aldophosphamide ⇌ NAD + Alcophosphamide  (cytosol)
   Genes: MAGs_co_1366_fna122_2969_369
   KEGG R08281; MetaNetX MNXR111836

16. 2-phenyl-1,3-propanediol monocarbamate:NAD+ oxidoreductase (rxn11834_c0), EC 1.1.1.1
   NAD + 2-Phenyl-1,3-propanediol monocarbamate ⇌ H+ + NADH + 3-Carbamoyl-2-phenylpropionaldehyde  (cytosol)
   Genes: MAGs_co_1366_fna122_2969_369
   KEGG R08306; MetaNetX MNXR111858

17. 4-hydroxy-5-phenyltetrahydro-1,3-oxazin-2-one:NAD+ oxidoreductase (rxn11838_c0), EC 1.1.1.1
   NAD + 4-Hydroxy-5-phenyltetrahydro-1,3-oxazin-2-one ⇌ H+ + NADH + 5-Phenyl-1,3-oxazinane-2,4-dione  (cytosol)
   Genes: MAGs_co_1366_fna122_2969_369
   KEGG R08310; MetaNetX MNXR111862

18. trans-3-Chloro-2-propene-1-ol:NAD+ oxidoreductase (rxn14054_c0), EC 1.1.1.1
   NAD + trans-3-Chloro-2-propene-1-ol ⇌ H+ + NADH + 3-Chloroallyl aldehyde  (cytosol)
   Genes: MAGs_co_1366_fna122_2969_369
   KEGG R05233; MetaNetX MNXR109409

19. cis-3-Chloro-2-propene-1-ol:NAD+ oxidoreductase (rxn14089_c0), EC 1.1.1.1
   NAD + cis-3-Chloro-2-propene-1-ol ⇌ H+ + NADH + cis-3-Chloroallyl aldehyde  (cytosol)
   Genes: MAGs_co_1366_fna122_2969_369
   KEGG R05234; MetaNetX MNXR109410

Genes: MAGs_co_1366_fna122_2921_366, MAGs_co_1366_fna122_2969_369, MAGs_co_1366_fna19_3666_4586, MAGs_co_1366_fna122_2939_375